One subsystem of LF82 (PaulineGHG/aucomana), a genome-scale metabolic model of an organism or community that the file does not name: 3 reactions and 5 genes.

- L-isoleucine + 2-oxoglutarate <=> (3S)-3-methyl-2-oxopentanoate + L-glutamate in the cytosol. Branched-chain-amino-acid aminotransferase, encoded by LF82_1105.
- 2-methylacetoacetyl-CoA + CoA <=> propanoyl-CoA + acetyl-CoA in the cytosol. Propanoyl-CoA:acetyl-CoA C-acyltransferase, encoded by (LF82_0186) or (LF82_0613) or (LF82_0618).
- (2S,3S)-3-hydroxy-2-methylbutanoyl-CoA <=> (E)-2-methylcrotonoyl-CoA + H2O in the cytosol. tiglyl-CoA hydratase, encoded by LF82_709.

Genes: LF82_1105, LF82_0186, LF82_0613, LF82_0618, LF82_709

Subsystem: L-isoleucine degradation I